One subsystem of Path2Models BMID000000142204, a genome-scale metabolic model of Streptomyces venezuelae (strain ATCC 10712 / CBS 650.69 / DSM 40230 / JCM 4526 / NBRC 13096 / PD 04745): 33 reactions and 52 genes.
The model assigns no subsystems; reactions are grouped by the KEGG pathway of their KEGG reaction, so a group may be only a fragment of its pathway. Arrows are two-way because the pipeline did not curate directions.

1. Ectoine hydro-lyase, EC 4.2.1.108
   H2O + ectoine zwitterion <=> N(4)-acetyl-L-2,4-diaminobutyric acid zwitterion  (intracellular)
   Genes: SVEN_0228

2. L-2,4-diaminobutyrate acetyltransferase, EC 2.3.1.178
   H(+) + CoA + N(4)-acetyl-L-2,4-diaminobutyric acid zwitterion <=> acetyl-CoA(4-) + L-2,4-diazaniumylbutyrate  (intracellular)
   Genes: SVEN_0226

3. L-2,4-diaminobutyrate:2-oxoglutarate 4-aminotransferase, EC 2.6.1.-, 2.6.1.76
   2-oxoglutarate + L-2,4-diazaniumylbutyrate <=> L-aspartate 4-semialdehyde + L-glutamate  (intracellular)
   Genes: SVEN_0227 or SVEN_5474

4. L-Aspartate-4-semialdehyde:NADP+ oxidoreductase (phosphorylating), EC 1.2.1.11
   H(+) + 4-phosphonato-L-aspartic acid(2-) + NADPH <=> L-aspartate 4-semialdehyde + NADP(+) + phosphate  (intracellular)
   Genes: SVEN_2427 or SVEN_3371

5. L-Homoserine:NAD+ oxidoreductase, EC 1.1.1.3
   H(+) + NADH(2-) + L-aspartate 4-semialdehyde <=> L-homoserine zwitterion + NAD(+)  (intracellular)
   Genes: SVEN_5006

6. ATP:L-homoserine O-phosphotransferase, EC 2.7.1.39
   H(+) + O-phosphonato-L-homoserine(2-) + ADP <=> ATP + L-homoserine zwitterion  (intracellular)
   Genes: SVEN_5008

7. L-homoserine:NADP+ oxidoreductase, EC 1.1.1.3
   H(+) + L-aspartate 4-semialdehyde + NADPH <=> L-homoserine zwitterion + NADP(+)  (intracellular)
   Genes: SVEN_5006

8. 3-Phospho-D-glycerate:NAD+ 2-oxidoreductase, EC 1.1.1.95
   H(+) + NADH(2-) + 3-phospho-hydroxypyruvate <=> 3-phospho-D-glycerate + NAD(+)  (intracellular)
   Genes: SVEN_5191

9. 2-Phospho-D-glycerate 2,3-phosphomutase, EC 5.4.2.1, 5.4.2.4
   3-phospho-D-glycerate <=> 2-phospho-D-glycerate  (intracellular)
   Genes: SVEN_1994 or SVEN_2358 or SVEN_2596 or SVEN_3449 or SVEN_3958 or SVEN_7236

10. ATP:(R)-glycerate 3-phosphotransferase, EC 2.7.1.31
   H(+) + 3-phospho-D-glycerate + ADP <=> D-glycerate + ATP  (intracellular)
   Genes: SVEN_6292

11. L-threonine:NAD+ oxidoreductase, EC 1.1.1.103
   2 H(+) + NADH(2-) + L-2-amino-3-oxobutanoate <=> L-threonine zwitterion + NAD(+)  (intracellular)
   Genes: SVEN_0311

12. dihydrolipoylprotein:NAD+ oxidoreductase, EC 1.8.1.4
   H(+) + NADH(2-) + lipoylprotein <=> dihydrolipoylprotein + NAD(+)  (intracellular)
   Genes: SVEN_1842 or SVEN_3731 or SVEN_4588 or SVEN_6884

13. S-aminomethyldihydrolipoylprotein:(6S)-tetrahydrofolate aminomethyltransferase (ammonia-forming), EC 2.1.2.10
   NH4(+) + dihydrolipoylprotein + (6R)-5,10-methylenetetrahydrofolate <=> (6S)-5,6,7,8-tetrahydrofolate + S(8)-aminomethyldihydrolipoylprotein  (intracellular)
   Genes: SVEN_5146 or SVEN_4511 or SVEN_5016 or SVEN_5144

14. glycine:lipoylprotein oxidoreductase (decarboxylating and acceptor-aminomethylating), EC 1.4.4.2
   CO(2) + S(8)-aminomethyldihydrolipoylprotein <=> glycine + lipoylprotein  (intracellular)
   Genes: SVEN_0962

15. L-Allothreonine acetaldehyde-lyase, EC 4.1.2.48, 4.1.2.49, 4.1.2.5
   glycine + acetaldehyde <=> L-allothreonine zwitterion  (intracellular)
   Genes: SVEN_0728

16. 5,10-Methylenetetrahydrofolate:glycine hydroxymethyltransferase, EC 2.1.2.1
   (6R)-5,10-methylenetetrahydrofolate + H2O + glycine <=> L-serine + (6S)-5,6,7,8-tetrahydrofolate  (intracellular)
   Genes: SVEN_4511 or SVEN_5016 or SVEN_5144 or SVEN_5146

17. L-serine hydro-lyase (adding homocysteine; L-cystathionine-forming), EC 4.2.1.22
   H2O + L-cystathionine dizwitterion <=> homocysteine zwitterion + L-serine  (intracellular)
   Genes: SVEN_2831

18. Trimethylaminoacetate:L-homosysteine S-methyltransferase, EC 2.1.1.5
   homocysteine zwitterion + betaine <=> N,N-dimethylglycine zwitterion + L-methionine zwitterion  (intracellular)
   Genes: SVEN_1250 or SVEN_5580 or SVEN_5782

19. O-phospho-L-serine phosphohydrolase, EC 3.1.3.2, 3.1.3.26, 3.1.3.3, 3.1.3.8
   H2O + O-phospho-L-serine <=> L-serine + phosphate  (intracellular)
   Genes: SVEN_1442 or SVEN_3695

20. L-serine ammonia-lyase, EC 4.2.1.13, 4.3.1.15, 4.3.1.17, 4.3.1.19
   NH4(+) + pyruvate <=> L-serine  (intracellular)
   Genes: SVEN_5143 or SVEN_4618 or SVEN_7334

21. CDP-diacylglycerol:L-serine 3-phosphatidyltransferase, EC 2.7.8.8
   H(+) + CMP + 3-sn-phosphatidyl-L-serine <=> a CDP-diacylglycerol + L-serine  (intracellular)
   Genes: SVEN_6301

22. L-serine hydro-lyase [adding 1-C-(indol-3-yl)glycerol 3-phosphate; L-tryptophan and glyceraldehyde-3-phosphate-forming], EC 4.2.1.20
   H2O + D-glyceraldehyde 3-phosphate + L-tryptophan zwitterion <=> L-serine + (1S,2R)-1-C-(indol-3-yl)glycerol 3-phosphate(2-)  (intracellular)
   Genes: SVEN_1689 or SVEN_1690

23. L-serine hydro-lyase (adding hydrogen sulfide, L-cysteine-forming), EC 4.2.1.22, 4.4.1.1
   H2O + L-cysteine zwitterion <=> H(+) + L-serine + hydrogen sulfide  (intracellular)
   Genes: SVEN_2831

24. L-Serine:glyoxylate aminotransferase, EC 2.6.1.45
   L-serine + glyoxylate <=> glycine + 3-hydroxypyruvate  (intracellular)
   Genes: SVEN_4511 or SVEN_5016 or SVEN_5144

25. L-threonine acetaldehyde-lyase (glycine-forming), EC 4.1.2.48, 4.1.2.5
   glycine + acetaldehyde <=> L-threonine zwitterion  (intracellular)
   Genes: SVEN_0728

26. L-threonine ammonia-lyase (2-oxobutanoate-forming), EC 4.3.1.19
   NH4(+) + 2-oxobutanoate <=> L-threonine zwitterion  (intracellular)
   Genes: SVEN_4618 or SVEN_7334

27. O-phospho-L-homoserine phosphate-lyase (adding water;L-threonine-forming), EC 4.2.3.1, 4.2.99.2
   O-phosphonato-L-homoserine(2-) + H2O <=> L-threonine zwitterion + phosphate  (intracellular)
   Genes: SVEN_0262 or SVEN_4046 or SVEN_4740 or SVEN_5007

28. Acetyl-CoA:glycine C-acetyltransferase, EC 2.3.1.29, 2.3.1.37
   H(+) + CoA + L-2-amino-3-oxobutanoate <=> acetyl-CoA(4-) + glycine  (intracellular)
   Genes: SVEN_0310

29. 3-Phosphoserine:2-oxoglutarate aminotransferase, EC 2.6.1.52
   2-oxoglutarate + O-phospho-L-serine <=> 3-phospho-hydroxypyruvate + L-glutamate  (intracellular)
   Genes: SVEN_4162

30. L-2,4-diaminobutanoate carboxy-lyase, EC 4.1.1.86
   H(+) + L-2,4-diazaniumylbutyrate <=> CO(2) + propane-1,3-diamine  (intracellular)
   Genes: SVEN_1644 or SVEN_2570

31. R08050, EC 1.14.11.-
   2-oxoglutarate + ectoine zwitterion + dioxygen <=> 5-hydroxyectoine + CO(2) + succinate(2-)  (intracellular)
   Genes: SVEN_0229

32. ATP:L-aspartate 4-phosphotransferase, EC 2.7.2.4
   ATP + L-aspartate(1-) <=> 4-phosphonato-L-aspartic acid(2-) + ADP  (intracellular)
   Genes: SVEN_3372

33. aminoacetone:oxygen oxidoreductase(deaminating), EC 1.4.3.21, 1.4.3.4
   NH4(+) + hydrogen peroxide + methylglyoxal <=> ammonioacetone + H2O + dioxygen  (intracellular)
   Genes: SVEN_0760 or SVEN_1413 or SVEN_5900

Genes: SVEN_1994, SVEN_2358, SVEN_2596, SVEN_3449, SVEN_3958, SVEN_7236, SVEN_0229, SVEN_0228, SVEN_0226, SVEN_0227, SVEN_5474, SVEN_6292, SVEN_5191, SVEN_2831, SVEN_0728, SVEN_3372, SVEN_4162, SVEN_1442, SVEN_3695, SVEN_4511, SVEN_5016, SVEN_5144, SVEN_5146, SVEN_4618, SVEN_7334, SVEN_0262, SVEN_4046, SVEN_4740, SVEN_5007, SVEN_0311, SVEN_0310, SVEN_2427, SVEN_3371, SVEN_5143, SVEN_5008, SVEN_0962, SVEN_5006, SVEN_0760, SVEN_1413, SVEN_5900, SVEN_1842, SVEN_3731, SVEN_4588, SVEN_6884, SVEN_6301, SVEN_1689, SVEN_1690, SVEN_1644, SVEN_2570, SVEN_1250, SVEN_5580, SVEN_5782

Subsystem: Glycine, serine and threonine metabolism